818.23 (emmamglass/PATHGENN): Exchange and demand reactions
Organism: Bacteroides thetaiotaomicron
42 reactions.

Boundary reactions, cytosol, both ways: Oxalosuccinate; H2CO3; N2.
Boundary reactions, cytosol, leaves the system: Biomass.
Boundary reactions, extracellular, both ways: Riboflavin; Cl-; Fe2+; L-Tryptophan; Pyridoxol; L-Arginine; Phosphate; BIOT; PAN; L-Methionine; HYXN; K+; L-Isoleucine; L-Tyrosine; Mn2+; L-Lysine; Ca2+; Na+; Nicotinamide; L-Proline; Mg; Co2+; Thyminose; L-Leucine; L-Valine; L-Histidine; Folate; L-Alanine; L-Asparagine; L-Aspartate; L-Cysteine; L-Glutamine; L-Glutamate; Glycine; L-Phenylalanine; L-Serine; L-Threonine; D-Glucose.